A KEGG organism pathway
Organism: Streptomyces poriferorum (Prokaryotes > Bacteria > Actinomycetota > Streptomyces) (part 3 of 3)
Genes are placed on KEGG's reference pathway by orthology. The organism may not use every step.

[Further reactions]
- Links Triacylglycerol and 1,2-Diacyl-sn-glycerol. Triacylglycerol + CoA <=> 1,2-Diacyl-sn-glycerol + Acyl-CoA (R02251, EC 2.3.1.20). Catalysed by wax synthase / diacylglycerol O-acyltransferase: P8A21_36430.
- Phosphatidylethanolamine <=> 1,2-Diacyl-sn-glycerol. Phosphatidylethanolamine + H2O <=> 1,2-Diacyl-sn-glycerol + Ethanolamine phosphate (R02052, EC 3.1.4.3). Catalysed by phospholipase C: P8A21_11810, P8A21_34590, P8A21_38920.
- ADP <=> ATP. ATP + NDP <=> ADP + Nucleoside triphosphate (R00331, EC 2.7.4.6). Catalysed by nucleoside-diphosphate kinase: ndk (P8A21_12625).
- L-Ornithine <=> L-Glutamate 5-semialdehyde. L-Ornithine + 2-Oxoglutarate <=> L-Glutamate 5-semialdehyde + L-Glutamate (R00667, EC 2.6.1.13). Catalysed by ornithine--oxo-acid transaminase: rocD (P8A21_24680), P8A21_35380.
- L-Glutamate 5-semialdehyde <=> L-Glutamyl 5-phosphate. L-Glutamate 5-semialdehyde + Orthophosphate + NADP+ <=> L-Glutamyl 5-phosphate + NADPH + H+ (R03313, EC 1.2.1.41). Catalysed by glutamate-5-semialdehyde dehydrogenase: P8A21_12490.
- N-Acetyl-L-glutamate 5-semialdehyde <=> N-Acetyl-L-glutamate 5-phosphate. N-Acetyl-L-glutamate 5-semialdehyde + Orthophosphate + NADP+ <=> N-Acetyl-L-glutamate 5-phosphate + NADPH + H+ (R03443, EC 1.2.1.38). Catalysed by N-acetyl-gamma-glutamyl-phosphate reductase: argC (P8A21_06945).
- L-Ornithine <=> Putrescine. L-Ornithine <=> Putrescine + CO2 (R00670, EC 4.1.1.17). Catalysed by ornithine decarboxylase: P8A21_04170.
- S-Adenosylmethioninamine + Putrescine <=> Spermidine. S-Adenosylmethioninamine + Putrescine <=> 5'-Methylthioadenosine + Spermidine (R01920, EC 2.5.1.16). Catalysed by spermidine synthase: P8A21_18450, P8A21_30120.
- sn-Glycerol 3-phosphate <=> Glycerone phosphate. sn-Glycerol 3-phosphate + NAD+ <=> Glycerone phosphate + NADH + H+ (R00842, EC 1.1.1.94). Catalysed by glycerol-3-phosphate dehydrogenase (NAD(P)+): P8A21_28800.
- sn-Glycerol 3-phosphate <=> Glycerone phosphate. sn-Glycerol 3-phosphate + NADP+ <=> Glycerone phosphate + NADPH + H+ (R00844, EC 1.1.1.94). Catalysed by glycerol-3-phosphate dehydrogenase (NAD(P)+): P8A21_28800.
- sn-Glycerol 3-phosphate <=> Glycerone phosphate. sn-Glycerol 3-phosphate + FAD <=> Glycerone phosphate + FADH2 (R00848, EC 1.1.5.3). Catalysed by glycerol-3-phosphate dehydrogenase: P8A21_07480, P8A21_24420, P8A21_32160, P8A21_35815.
- D-Ribulose 5-phosphate <=> D-Xylulose 5-phosphate (R01529, EC 5.1.3.1). Catalysed by ribulose-phosphate 3-epimerase: rpe (P8A21_06325).
- 2-Polyprenyl-6-methoxy-1,4-benzoquinone <=> 2-Polyprenyl-3-methyl-6-methoxy-1,4-benzoquinone. 2-Polyprenyl-6-methoxy-1,4-benzoquinone + S-Adenosyl-L-methionine <=> 2-Polyprenyl-3-methyl-6-methoxy-1,4-benzoquinone + S-Adenosyl-L-homocysteine (R08774). Catalysed by demethylmenaquinone methyltransferase / 2-methoxy-6-polyprenyl-1,4-benzoquinol methylase: P8A21_23280.
- D-Fructose 6-phosphate <=> D-Fructose 1,6-bisphosphate. ATP + D-Fructose 6-phosphate <=> ADP + D-Fructose 1,6-bisphosphate (R00756, EC 2.7.1.11). Catalysed by ATP-dependent phosphofructokinase / diphosphate-dependent phosphofructokinase: P8A21_04610, P8A21_10165, P8A21_27735.
- D-Fructose 1,6-bisphosphate <=> Glycerone phosphate + D-Glyceraldehyde 3-phosphate (R01068, EC 4.1.2.13). Catalysed by fructose-bisphosphate aldolase, class II: fbaA (P8A21_18430), P8A21_21945.
- D-Glyceraldehyde 3-phosphate <=> Glycerone phosphate (R01015, EC 5.3.1.1). Catalysed by triosephosphate isomerase (TIM): tpiA (P8A21_09130).
- D-Glyceraldehyde 3-phosphate <=> 3-Phospho-D-glyceroyl phosphate. D-Glyceraldehyde 3-phosphate + Orthophosphate + NAD+ <=> 3-Phospho-D-glyceroyl phosphate + NADH + H+ (R01061, EC 1.2.1.12). Catalysed by glyceraldehyde 3-phosphate dehydrogenase (phosphorylating): gap (P8A21_09140), P8A21_35695, gap (P8A21_37245).
- D-Glyceraldehyde 3-phosphate + D-Fructose 6-phosphate <=> D-Erythrose 4-phosphate + D-Xylulose 5-phosphate. D-Fructose 6-phosphate + D-Glyceraldehyde 3-phosphate <=> D-Erythrose 4-phosphate + D-Xylulose 5-phosphate (R01067, EC 2.2.1.1). Catalysed by transketolase: P8A21_04110, tkt (P8A21_09075), P8A21_35580.
- D-Glyceraldehyde 3-phosphate + Sedoheptulose 7-phosphate <=> D-Xylulose 5-phosphate + D-Ribose 5-phosphate. Sedoheptulose 7-phosphate + D-Glyceraldehyde 3-phosphate <=> D-Ribose 5-phosphate + D-Xylulose 5-phosphate (R01641, EC 2.2.1.1). Catalysed by transketolase: P8A21_04110, tkt, P8A21_35580.
- D-Ribose 5-phosphate <=> 5-Phospho-alpha-D-ribose 1-diphosphate. ATP + D-Ribose 5-phosphate <=> AMP + 5-Phospho-alpha-D-ribose 1-diphosphate (R01049, EC 2.7.6.1). Catalysed by ribose-phosphate pyrophosphokinase: P8A21_15500.
- D-Ribose 5-phosphate <=> D-Ribulose 5-phosphate (R01056, EC 5.3.1.6). Catalysed by ribose 5-phosphate isomerase B: P8A21_12715.
- D-Glyceraldehyde 3-phosphate + Sedoheptulose 7-phosphate <=> D-Erythrose 4-phosphate + D-Fructose 6-phosphate. Sedoheptulose 7-phosphate + D-Glyceraldehyde 3-phosphate <=> D-Erythrose 4-phosphate + D-Fructose 6-phosphate (R08575, EC 2.2.1.2). Catalysed by transaldolase: tal (P8A21_09080).
- D-Fructose 6-phosphate <=> D-Fructose 1,6-bisphosphate. D-Fructose 1,6-bisphosphate + H2O <=> D-Fructose 6-phosphate + Orthophosphate (R00762, EC 3.1.3.11). Catalysed by fructose-1,6-bisphosphatase II: glpX (P8A21_25860).
- D-Fructose 6-phosphate <=> D-Fructose 1,6-bisphosphate. Diphosphate + D-Fructose 6-phosphate <=> Orthophosphate + D-Fructose 1,6-bisphosphate (R00764, EC 2.7.1.90). Catalysed by ATP-dependent phosphofructokinase / diphosphate-dependent phosphofructokinase: P8A21_04610, P8A21_10165, P8A21_27735.
- NDP-2-amino-4-oxo-2,6-dideoxy-D-galactose <=> NDP-2-amino-2,6-dideoxy-D-galactose (R11433). Catalysed by NDP-hexose 4-ketoreductase: P8A21_26545.
- 2-Oxoadipate <=> Glutaryl-CoA. 2-Oxoadipate + CoA + NAD+ <=> Glutaryl-CoA + CO2 + NADH + H+ (R01933, EC 1.2.1.-). Catalysed by dihydrolipoyl dehydrogenase: lpdA.
- Glutaryl-CoA <=> Crotonoyl-CoA. Glutaryl-CoA + Electron-transferring flavoprotein <=> Crotonoyl-CoA + Reduced electron-transferring flavoprotein + CO2 (R02488, EC 1.3.8.6). Catalysed by glutaryl-CoA dehydrogenase: P8A21_08065.
- Deacetylcephalosporin C <=> Cephalosporin C. Cephalosporin C + H2O <=> Deacetylcephalosporin C + Acetate (R03062, EC 3.1.1.41). Catalysed by cephalosporin-C deacetylase: P8A21_01275, P8A21_02150, P8A21_06705, P8A21_26055, P8A21_31840.
- Cephalosporin C <=> (7R)-7-(5-Carboxy-5-oxopentanoyl)aminocephalosporinate. Cephalosporin C + H2O + Oxygen <=> (7R)-7-(5-Carboxy-5-oxopentanoyl)aminocephalosporinate + Ammonia + Hydrogen peroxide (R07400, EC 1.4.3.3). Catalysed by D-amino-acid oxidase: P8A21_35235.
- 1-Deoxypentalenate <=> Pentalenate. 1-Deoxypentalenate + Reduced ferredoxin + Oxygen <=> Pentalenate + Oxidized ferredoxin + H2O (R10158, EC 1.14.15.11). Catalysed by pentalenic acid synthase: P8A21_03695, P8A21_03725, P8A21_23140.
- Indole <=> L-Tryptophan. L-Serine + Indole <=> L-Tryptophan + H2O (R00674, EC 4.2.1.20). Catalysed by tryptophan synthase alpha chain: trpA; tryptophan synthase beta chain: trpB.
- L-Arginine <=> Urea + L-Ornithine. L-Arginine + H2O <=> L-Ornithine + Urea (R00551, EC 3.5.3.1). Catalysed by arginase: P8A21_34240.
- Urea <=> Urea-1-carboxylate. ATP + Urea + HCO3- <=> ADP + Orthophosphate + Urea-1-carboxylate (R00774, EC 6.3.4.6). Catalysed by urea/guanidine carboxylase: P8A21_07275.
- Urea-1-carboxylate <=> CO2. Urea-1-carboxylate + H2O <=> 2 CO2 + 2 Ammonia (R00005, EC 3.5.1.54). Catalysed by allophanate hydrolase: atzF (P8A21_07280).
- L-Arginine <=> L-Citrulline. L-Arginine + H2O <=> L-Citrulline + Ammonia (R00552, EC 3.5.3.6). Catalysed by arginine deiminase: P8A21_02505, P8A21_30760, P8A21_32690.
- Agmatine <=> N-Carbamoylputrescine. Agmatine + H2O <=> N-Carbamoylputrescine + Ammonia (R01416, EC 3.5.3.12). Catalysed by agmatine deiminase: P8A21_28420.
- Propanoyl-CoA <=> (S)-Methylmalonyl-CoA. ATP + Propanoyl-CoA + HCO3- <=> ADP + Orthophosphate + (S)-Methylmalonyl-CoA (R01859, EC 6.4.1.3). Catalysed by acetyl-CoA/propionyl-CoA/long-chain acyl-CoA carboxylase, biotin carboxylase, biotin carboxyl carrier protein: P8A21_25130; propionyl-CoA/long-chain acyl-CoA carboxylase carboxyl transferase subunit: P8A21_25155; acyl-CoA carboxylase epsilon subunit: P8A21_25150.
- Prephenate <=> 3-(4-Hydroxyphenyl)pyruvate. Prephenate + NAD+ <=> 3-(4-Hydroxyphenyl)pyruvate + CO2 + NADH + H+ (R01728, EC 1.3.1.12). Catalysed by prephenate dehydrogenase: P8A21_08110, P8A21_11055, P8A21_16225.
- Demethylphosphinothricin <=> N-Acetyldemethylphosphinothricin. Demethylphosphinothricin + Acetyl-CoA <=> N-Acetyldemethylphosphinothricin + CoA (R08871, EC 2.3.1.183). Catalysed by phosphinothricin acetyltransferase: P8A21_16055.
- N-Acetylphosphinothricin <=> L-Phosphinothricin. Acetyl-CoA + L-Phosphinothricin <=> CoA + N-Acetylphosphinothricin (R08938, EC 2.3.1.183). Catalysed by phosphinothricin acetyltransferase: P8A21_16055.
- Isocitrate <=> Oxalosuccinate. Isocitrate + NADP+ <=> Oxalosuccinate + NADPH + H+ (R01899, EC 1.1.1.42). Catalysed by isocitrate dehydrogenase: P8A21_01470.
- Oxalosuccinate <=> 2-Oxoglutarate. Oxalosuccinate <=> 2-Oxoglutarate + CO2 (R00268, EC 1.1.1.42). Catalysed by isocitrate dehydrogenase: P8A21_01470.
- (S)-Malate <=> Fumarate. (S)-Malate <=> Fumarate + H2O (R01082, EC 4.2.1.2). Catalysed by fumarate hydratase, class I: P8A21_25845; fumarate hydratase, class II: P8A21_25830.
- D-Glucose 1-phosphate <=> alpha-D-Glucose 6-phosphate (R00959, EC 5.4.2.2). Catalysed by phosphoglucomutase: pgm (P8A21_01750).
- alpha-D-Glucose 6-phosphate <=> beta-D-Glucose 6-phosphate (R02739, EC 5.3.1.9). Catalysed by glucose-6-phosphate isomerase: pgi (P8A21_09115).
- beta-D-Glucose 6-phosphate <=> D-Glucono-1,5-lactone 6-phosphate. beta-D-Glucose 6-phosphate + NADP+ <=> D-Glucono-1,5-lactone 6-phosphate + NADPH + H+ (R02736, EC 1.1.1.363, 1.1.1.49). Catalysed by glucose-6-phosphate 1-dehydrogenase: zwf (P8A21_09085).
- D-Glucono-1,5-lactone 6-phosphate <=> 6-Phospho-D-gluconate. D-Glucono-1,5-lactone 6-phosphate + H2O <=> 6-Phospho-D-gluconate (R02035, EC 3.1.1.31). Catalysed by 6-phosphogluconolactonase: pgl (P8A21_09095); 6-phosphogluconolactonase: P8A21_32415.
- 6-Phospho-D-gluconate <=> D-Ribulose 5-phosphate. 6-Phospho-D-gluconate + NADP+ <=> D-Ribulose 5-phosphate + CO2 + NADPH + H+ (R01528, EC 1.1.1.44). Catalysed by 6-phosphogluconate dehydrogenase: gnd (P8A21_19640), gndA (P8A21_36200).
- 6-Phospho-D-gluconate <=> D-Ribulose 5-phosphate. 6-Phospho-D-gluconate + NAD+ <=> D-Ribulose 5-phosphate + CO2 + NADH + H+ (R10221, EC 1.1.1.343). Catalysed by 6-phosphogluconate dehydrogenase: gnd, gndA.
- beta-D-Glucose 6-phosphate <=> D-Glucono-1,5-lactone 6-phosphate. beta-D-Glucose 6-phosphate + NAD+ <=> D-Glucono-1,5-lactone 6-phosphate + NADH + H+ (R10907, EC 1.1.1.363). Catalysed by glucose-6-phosphate 1-dehydrogenase: zwf.
- alpha-D-Glucose 6-phosphate <=> beta-D-Fructose 6-phosphate (R02740, EC 5.3.1.9). Catalysed by glucose-6-phosphate isomerase: pgi.
- alpha-D-Glucose 6-phosphate <=> D-Fructose 6-phosphate (R13199, EC 5.3.1.9). Catalysed by glucose-6-phosphate isomerase: pgi.
- D-Glucose 1-phosphate <=> D-Glucose 6-phosphate (R08639, EC 5.4.2.2). Catalysed by phosphoglucomutase: pgm.
- D-Glucose 6-phosphate <=> D-Glucose. ATP + D-Glucose <=> ADP + D-Glucose 6-phosphate (R00299, EC 2.7.1.2). Catalysed by glucokinase: P8A21_03220, P8A21_10200, P8A21_18185, P8A21_21960, P8A21_31795, P8A21_32680.
- D-Glucono-1,5-lactone <=> D-Gluconic acid. D-Glucono-1,5-lactone + H2O <=> D-Gluconic acid (R01519, EC 3.1.1.17). Catalysed by gluconolactonase: P8A21_18780.
- D-Gluconic acid <=> 6-Phospho-D-gluconate. ATP + D-Gluconic acid <=> ADP + 6-Phospho-D-gluconate (R01737, EC 2.7.1.12). Catalysed by gluconokinase: P8A21_07645.
- D-Glucose 6-phosphate <=> D-Fructose 6-phosphate (R00771, EC 5.3.1.9). Catalysed by glucose-6-phosphate isomerase: pgi.
- D-Glucose 6-phosphate <=> 1D-myo-Inositol 3-phosphate (R07324, EC 5.5.1.4). Catalysed by myo-inositol-1-phosphate synthase: P8A21_19745, P8A21_34470, P8A21_39045.
- 1D-myo-Inositol 3-phosphate <=> myo-Inositol. 1D-myo-Inositol 3-phosphate + H2O <=> myo-Inositol + Orthophosphate (R01187, EC 3.1.3.25). Catalysed by myo-inositol-1(or 4)-monophosphatase: P8A21_22155, P8A21_30165.
- myo-Inositol <=> 2,4,6/3,5-Pentahydroxycyclohexanone. myo-Inositol + NAD+ <=> 2,4,6/3,5-Pentahydroxycyclohexanone + NADH + H+ (R01183, EC 1.1.1.18). Catalysed by myo-inositol 2-dehydrogenase / D-chiro-inositol 1-dehydrogenase: P8A21_16640, P8A21_32655.
- Starch <=> D-Glucose 1-phosphate. Starch + Orthophosphate <=> Amylose + D-Glucose 1-phosphate (R02111, EC 2.4.1.1). Catalysed by glycogen phosphorylase: glgP (P8A21_27800); 4-alpha-glucanotransferase: malQ (P8A21_12805).
- Starch <=> Maltose + Dextrin. Starch <=> Dextrin + Maltose (R02112, EC 3.2.1.1). Catalysed by alpha-amylase: P8A21_10670, P8A21_26245; maltose alpha-D-glucosyltransferase / alpha-amylase: treS (P8A21_27790).
- Maltodextrin <=> Maltose. Maltodextrin + H2O <=> Maltose (R11262, EC 3.2.1.1). Catalysed by alpha-amylase: P8A21_10670, P8A21_26245; maltose alpha-D-glucosyltransferase / alpha-amylase: treS.
- O-Succinyl-L-homoserine <=> Succinate + L-Cystathionine. O-Succinyl-L-homoserine + L-Cysteine <=> L-Cystathionine + Succinate (R03260, EC 2.5.1.48). Catalysed by cystathionine gamma-synthase: P8A21_25245.
- Succinate <=> Succinyl-CoA. ATP + Succinate + CoA <=> ADP + Orthophosphate + Succinyl-CoA (R00405, EC 6.2.1.5). Catalysed by succinyl-CoA synthetase alpha subunit: sucD (P8A21_24605); succinyl-CoA synthetase beta subunit: sucC (P8A21_24600).
- Succinate <=> Fumarate. Quinone + Succinate <=> Hydroquinone + Fumarate (R02164, EC 1.3.5.1). Catalysed by succinate dehydrogenase flavoprotein subunit: sdhA (P8A21_24765), P8A21_26080, P8A21_36550; succinate dehydrogenase iron-sulfur subunit: P8A21_24760, P8A21_26075, P8A21_36555; succinate dehydrogenase cytochrome b subunit: sdhC (P8A21_24775), P8A21_36545; succinate dehydrogenase membrane anchor subunit: P8A21_24770.
- L-Threonine <=> Glycine. L-Threonine <=> Glycine + Acetaldehyde (R00751, EC 4.1.2.48). Catalysed by threonine aldolase: P8A21_03265.
- L-Threonine <=> 2-Oxobutanoate. L-Threonine <=> 2-Oxobutanoate + Ammonia (R00996, EC 4.3.1.19). Catalysed by threonine dehydratase: ilvA.
- gamma-Carotene <=> Chlorobactene. gamma-Carotene + 2 Acceptor <=> Chlorobactene + 2 Reduced acceptor (R07541, EC 1.3.99.39). Catalysed by carotenoid phi-ring synthase / carotenoid chi-ring synthase: P8A21_02435.
- Penicillin <=> 6-Aminopenicillanate. Penicillin + H2O <=> Carboxylate + 6-Aminopenicillanate (R02170, EC 3.5.1.11). Catalysed by penicillin G amidase: P8A21_15965.
- Penicillin <=> Penicilloic acid. Penicillin + H2O <=> Penicilloic acid (R06363, EC 3.5.2.6). Catalysed by beta-lactamase class A: P8A21_00900, bla (P8A21_12125).
- Fe-coproporphyrin III <=> Coproporphyrin III. Fe-coproporphyrin III + 2 H+ <=> Coproporphyrin III + Fe2+ (R11329, EC 4.99.1.9). Catalysed by protoporphyrin/coproporphyrin ferrochelatase: P8A21_30160.
- Aminofructose 6-phosphate <=> Iminoerythrose 4-phosphate. Aminofructose 6-phosphate + D-Ribose 5-phosphate <=> Iminoerythrose 4-phosphate + Sedoheptulose 7-phosphate (R06590, EC 2.2.1.1). Catalysed by transketolase: P8A21_04110, tkt, P8A21_35580.
- AMP <=> ADP. ATP + AMP <=> 2 ADP (R00127, EC 2.7.4.3). Catalysed by adenylate kinase: P8A21_24080.
- IMP <=> 1-(5'-Phosphoribosyl)-5-formamido-4-imidazolecarboxamide. IMP + H2O <=> 1-(5'-Phosphoribosyl)-5-formamido-4-imidazolecarboxamide (R01127, EC 3.5.4.10). Catalysed by phosphoribosylaminoimidazolecarboxamide formyltransferase / IMP cyclohydrolase: purH (P8A21_24630).
- IMP <=> Xanthosine 5'-phosphate. IMP + NAD+ + H2O <=> Xanthosine 5'-phosphate + NADH + H+ (R01130, EC 1.1.1.205). Catalysed by IMP dehydrogenase: guaB (P8A21_24400), P8A21_24405.
- Xanthosine 5'-phosphate <=> Xanthine. Xanthosine 5'-phosphate + Diphosphate <=> Xanthine + 5-Phospho-alpha-D-ribose 1-diphosphate (R02142, EC 2.4.2.8). Catalysed by hypoxanthine phosphoribosyltransferase: hpt (P8A21_17765).
- Xanthosine 5'-phosphate <=> Xanthosine. Xanthosine 5'-phosphate + H2O <=> Xanthosine + Orthophosphate (R02719, EC 3.1.3.5). Catalysed by 5'-nucleotidase: P8A21_21270; 5'-nucleotidase: P8A21_13735.
- Xanthosine <=> Xanthine. Xanthosine + Orthophosphate <=> Xanthine + alpha-D-Ribose 1-phosphate (R02297, EC 2.4.2.1). Catalysed by purine-nucleoside phosphorylase: P8A21_25105.
- Sulfate <=> Adenylyl sulfate. ATP + Sulfate <=> Diphosphate + Adenylyl sulfate (R00529, EC 2.7.7.4). Catalysed by sulfate adenylyltransferase subunit 1: P8A21_31680; sulfate adenylyltransferase subunit 2: cysD (P8A21_31685).
- Ethanol <=> Acetaldehyde. Ethanol + NADP+ <=> Acetaldehyde + NADPH + H+ (R00746, EC 1.1.1.2). Catalysed by alcohol dehydrogenase (NADP+): P8A21_00645.
- Ethanol <=> Acetaldehyde. Ethanol + NAD+ <=> Acetaldehyde + NADH + H+ (R00754, EC 1.1.1.1). Catalysed by S-(hydroxymethyl)glutathione dehydrogenase / alcohol dehydrogenase: P8A21_07815, P8A21_11190; alcohol dehydrogenase, propanol-preferring: P8A21_01555.
- 5-Phosphoribosylamine <=> 5-Phospho-alpha-D-ribose 1-diphosphate. 5-Phosphoribosylamine + Diphosphate + L-Glutamate <=> L-Glutamine + 5-Phospho-alpha-D-ribose 1-diphosphate + H2O (R01072, EC 2.4.2.14). Catalysed by amidophosphoribosyltransferase: purF (P8A21_20715).
- L-Leucine <=> 4-Methyl-2-oxopentanoate. L-Leucine + 2-Oxoglutarate <=> 4-Methyl-2-oxopentanoate + L-Glutamate (R01090, EC 2.6.1.42). Catalysed by branched-chain amino acid aminotransferase: P8A21_06730, P8A21_28405.
- Butanoyl-CoA <=> Crotonoyl-CoA. Butanoyl-CoA + FAD <=> FADH2 + Crotonoyl-CoA (R01175, EC 1.3.3.6, 1.3.8.7). Catalysed by acyl-CoA oxidase: P8A21_01675, P8A21_18715; acyl-CoA dehydrogenase: P8A21_07725.
- alpha-D-Glucose <=> beta-D-Glucose (R01602, EC 5.1.3.3). Catalysed by aldose 1-epimerase: P8A21_03355, P8A21_11865, P8A21_18440, P8A21_36645, P8A21_38345.
- beta-D-Glucose <=> beta-D-Glucose 6-phosphate. ATP + beta-D-Glucose <=> ADP + beta-D-Glucose 6-phosphate (R01600, EC 2.7.1.2). Catalysed by glucokinase: P8A21_03220, P8A21_10200, P8A21_18185, P8A21_21960, P8A21_31795, P8A21_32680.
- beta-D-Glucose <=> beta-D-Glucose 6-phosphate. Polyphosphate + beta-D-Glucose <=> Polyphosphate + beta-D-Glucose 6-phosphate (R02187, EC 2.7.1.63). Catalysed by polyphosphate glucokinase: P8A21_25895.
- Apo-[acyl-carrier protein] <=> Acyl-carrier protein. CoA + Apo-[acyl-carrier protein] <=> Adenosine 3',5'-bisphosphate + Acyl-carrier protein (R01625, EC 2.7.8.7). Catalysed by holo-[acyl-carrier protein] synthase: P8A21_16305, P8A21_24220, P8A21_32335; enterobactin synthetase component D / holo-[acyl-carrier protein] synthase: P8A21_03605, P8A21_27865.
- alpha-D-Glucose <=> alpha-D-Glucose 6-phosphate. ATP + alpha-D-Glucose <=> ADP + alpha-D-Glucose 6-phosphate (R01786, EC 2.7.1.2). Catalysed by glucokinase: P8A21_03220, P8A21_10200, P8A21_18185, P8A21_21960, P8A21_31795, P8A21_32680.
- (S)-3-Hydroxybutanoyl-CoA <=> Acetoacetyl-CoA. (S)-3-Hydroxybutanoyl-CoA + NAD+ <=> Acetoacetyl-CoA + NADH + H+ (R01975, EC 1.1.1.35). Catalysed by 3-hydroxyacyl-CoA dehydrogenase / enoyl-CoA hydratase / 3-hydroxybutyryl-CoA epimerase: P8A21_35175.
- alpha-D-Glucose <=> alpha-D-Glucose 6-phosphate. Polyphosphate + alpha-D-Glucose <=> Polyphosphate + alpha-D-Glucose 6-phosphate (R02189, EC 2.7.1.63). Catalysed by polyphosphate glucokinase: P8A21_25895.
- N-Acetylornithine <=> N-Acetyl-L-glutamate 5-semialdehyde. N-Acetylornithine + 2-Oxoglutarate <=> N-Acetyl-L-glutamate 5-semialdehyde + L-Glutamate (R02283, EC 2.6.1.11). Catalysed by acetylornithine/N-succinyldiaminopimelate aminotransferase: P8A21_06930.
- Prunasin <=> Mandelonitrile. Prunasin + H2O <=> Mandelonitrile + D-Glucose (R02558, EC 3.2.1.21). Catalysed by beta-glucosidase: P8A21_28485, P8A21_33040, P8A21_34670, P8A21_36250, P8A21_37135, P8A21_37745; beta-glucosidase: P8A21_01990, P8A21_13500, P8A21_26035, P8A21_28475, P8A21_31125, P8A21_31560, P8A21_36215.
- Long-chain alcohol <=> Wax ester. Long-chain acyl-CoA + Long-chain alcohol <=> CoA + Wax ester (R13459, EC 2.3.1.75). Catalysed by wax synthase / diacylglycerol O-acyltransferase: P8A21_36430.
- Prunasin <=> Amygdalin. Prunasin + D-Glucose <=> Amygdalin + H2O (R02985, EC 3.2.1.21). Catalysed by beta-glucosidase: P8A21_28485, P8A21_33040, P8A21_34670, P8A21_36250, P8A21_37135, P8A21_37745; beta-glucosidase: P8A21_01990, P8A21_13500, P8A21_26035, P8A21_28475, P8A21_31125, P8A21_31560, P8A21_36215.
- (S)-3-Hydroxybutanoyl-CoA <=> Crotonoyl-CoA. (S)-3-Hydroxybutanoyl-CoA <=> Crotonoyl-CoA + H2O (R03026, EC 4.2.1.17). Catalysed by enoyl-CoA hydratase: P8A21_28020; 3-hydroxyacyl-CoA dehydrogenase / enoyl-CoA hydratase / 3-hydroxybutyryl-CoA epimerase: P8A21_35175.
- (S)-2-Methylbutanoyl-CoA <=> 2-Methylbut-2-enoyl-CoA. (S)-2-Methylbutanoyl-CoA + Acceptor <=> 2-Methylbut-2-enoyl-CoA + Reduced acceptor (R03172, EC 1.3.8.5, 1.3.8.7). Catalysed by acyl-CoA dehydrogenase: P8A21_07725; short-chain 2-methylacyl-CoA dehydrogenase: P8A21_13385.
- Links (S)-2-Methylbutanoyl-CoA and CoA. (S)-2-Methylbutanoyl-CoA + Enzyme N6-(dihydrolipoyl)lysine <=> CoA + [Dihydrolipoyllysine-residue (2-methylpropanoyl)transferase] S-(2-methylbutanoyl)dihydrolipoyllysine (R03174, EC 2.3.1.168). Catalysed by 2-oxoisovalerate dehydrogenase E2 component (dihydrolipoyl transacylase): P8A21_19235, P8A21_19320.
- 5-Phosphoribosylamine <=> 5'-Phosphoribosylglycinamide. ATP + 5-Phosphoribosylamine + Glycine <=> ADP + Orthophosphate + 5'-Phosphoribosylglycinamide (R04144, EC 6.3.4.13). Catalysed by phosphoribosylamine---glycine ligase: purD (P8A21_20610).
- 5'-Phosphoribosylglycinamide <=> 5'-Phosphoribosyl-N-formylglycinamide. 10-Formyltetrahydrofolate + 5'-Phosphoribosylglycinamide <=> Tetrahydrofolate + 5'-Phosphoribosyl-N-formylglycinamide (R04325, EC 2.1.2.2). Catalysed by phosphoribosylglycinamide formyltransferase 1: purN (P8A21_24625).
- 5'-Phosphoribosyl-N-formylglycinamide <=> 2-(Formamido)-N1-(5'-phosphoribosyl)acetamidine. ATP + 5'-Phosphoribosyl-N-formylglycinamide + L-Glutamine + H2O <=> ADP + Orthophosphate + 2-(Formamido)-N1-(5'-phosphoribosyl)acetamidine + L-Glutamate (R04463, EC 6.3.5.3). Catalysed by phosphoribosylformylglycinamidine synthase subunit PurS: purS (P8A21_20670); phosphoribosylformylglycinamidine synthase subunit PurQ / glutaminase: purQ; phosphoribosylformylglycinamidine synthase subunit PurL: purL (P8A21_20680).
- 2-(Formamido)-N1-(5'-phosphoribosyl)acetamidine <=> Aminoimidazole ribotide. ATP + 2-(Formamido)-N1-(5'-phosphoribosyl)acetamidine <=> ADP + Orthophosphate + Aminoimidazole ribotide (R04208, EC 6.3.3.1). Catalysed by phosphoribosylformylglycinamidine cyclo-ligase: purM (P8A21_20720).
- Aminoimidazole ribotide <=> 5-Carboxyamino-1-(5-phospho-D-ribosyl)imidazole. ATP + Aminoimidazole ribotide + HCO3- <=> ADP + Orthophosphate + 5-Carboxyamino-1-(5-phospho-D-ribosyl)imidazole (R07404, EC 6.3.4.18). Catalysed by 5-(carboxyamino)imidazole ribonucleotide synthase: P8A21_14990.
- 5-Carboxyamino-1-(5-phospho-D-ribosyl)imidazole <=> 1-(5-Phospho-D-ribosyl)-5-amino-4-imidazolecarboxylate (R07405, EC 5.4.99.18). Catalysed by 5-(carboxyamino)imidazole ribonucleotide mutase: purE (P8A21_14985).
- 1-(5-Phospho-D-ribosyl)-5-amino-4-imidazolecarboxylate <=> 1-(5'-Phosphoribosyl)-5-amino-4-(N-succinocarboxamide)-imidazole. ATP + 1-(5-Phospho-D-ribosyl)-5-amino-4-imidazolecarboxylate + L-Aspartate <=> ADP + Orthophosphate + 1-(5'-Phosphoribosyl)-5-amino-4-(N-succinocarboxamide)-imidazole (R04591, EC 6.3.2.6). Catalysed by phosphoribosylaminoimidazole-succinocarboxamide synthase: P8A21_20625.
- 1-(5'-Phosphoribosyl)-5-amino-4-(N-succinocarboxamide)-imidazole <=> 1-(5'-Phosphoribosyl)-5-amino-4-imidazolecarboxamide. 1-(5'-Phosphoribosyl)-5-amino-4-(N-succinocarboxamide)-imidazole <=> Fumarate + 1-(5'-Phosphoribosyl)-5-amino-4-imidazolecarboxamide (R04559, EC 4.3.2.2). Catalysed by adenylosuccinate lyase: purB (P8A21_04915).
- 1-(5'-Phosphoribosyl)-5-amino-4-imidazolecarboxamide <=> 1-(5'-Phosphoribosyl)-5-formamido-4-imidazolecarboxamide. 10-Formyltetrahydrofolate + 1-(5'-Phosphoribosyl)-5-amino-4-imidazolecarboxamide <=> Tetrahydrofolate + 1-(5'-Phosphoribosyl)-5-formamido-4-imidazolecarboxamide (R04560, EC 2.1.2.3). Catalysed by phosphoribosylaminoimidazolecarboxamide formyltransferase / IMP cyclohydrolase: purH.
- (2S,3S)-3-Hydroxy-2-methylbutanoyl-CoA <=> 2-Methylacetoacetyl-CoA. (2S,3S)-3-Hydroxy-2-methylbutanoyl-CoA + NAD+ <=> 2-Methylacetoacetyl-CoA + NADH + H+ (R04203, EC 1.1.1.35). Catalysed by 3-hydroxyacyl-CoA dehydrogenase / enoyl-CoA hydratase / 3-hydroxybutyryl-CoA epimerase: P8A21_35175.
- (2S,3S)-3-Hydroxy-2-methylbutanoyl-CoA <=> 2-Methylbut-2-enoyl-CoA. (2S,3S)-3-Hydroxy-2-methylbutanoyl-CoA <=> 2-Methylbut-2-enoyl-CoA + H2O (R04204, EC 4.2.1.17). Catalysed by enoyl-CoA hydratase: P8A21_28020; 3-hydroxyacyl-CoA dehydrogenase / enoyl-CoA hydratase / 3-hydroxybutyryl-CoA epimerase: P8A21_35175.
- 2-Octaprenyl-6-methoxy-1,4-benzoquinone <=> 2-Octaprenyl-3-methyl-6-methoxy-1,4-benzoquinone. 2-Octaprenyl-6-methoxy-1,4-benzoquinone + S-Adenosyl-L-methionine <=> 2-Octaprenyl-3-methyl-6-methoxy-1,4-benzoquinone + S-Adenosyl-L-homocysteine (R04990). Catalysed by demethylmenaquinone methyltransferase / 2-methoxy-6-polyprenyl-1,4-benzoquinol methylase: P8A21_23280.
- 3,5-Dihydroxy-phenylglycine <=> 3,5-Dihydroxyphenylglyoxylate. 3,5-Dihydroxy-phenylglycine + 2-Oxoglutarate <=> 3,5-Dihydroxyphenylglyoxylate + L-Glutamate (R06634, EC 2.6.1.103). Catalysed by (S)-3,5-dihydroxyphenylglycine transaminase: P8A21_11050, P8A21_16280.
- Diplopterol <=> Squalene. Squalene + H2O <=> Diplopterol (R07323, EC 4.2.1.129). Catalysed by squalene-hopene/tetraprenyl-beta-curcumene cyclase: shc (P8A21_35360).
- Butanoyl-CoA <=> Crotonoyl-CoA. Butanoyl-CoA + NADP+ <=> Crotonoyl-CoA + NADPH + H+ (R09738, EC 1.3.1.86). Catalysed by crotonyl-CoA reductase: ccrA (P8A21_33900).
- dTDP-6-deoxy-beta-L-talose <=> dTDP-L-rhamnose (R10279, EC 5.1.3.25). Catalysed by dTDP-L-rhamnose 4-epimerase: P8A21_30495.
- Very-long-chain acyl-CoA <=> Very-long-chain alpha-carboxyacyl-CoA. ATP + Very-long-chain acyl-CoA + HCO3- <=> ADP + Orthophosphate + Very-long-chain alpha-carboxyacyl-CoA (R13256, EC 6.4.1.-). Catalysed by acetyl-CoA/propionyl-CoA/long-chain acyl-CoA carboxylase, biotin carboxylase, biotin carboxyl carrier protein: P8A21_25130; propionyl-CoA/long-chain acyl-CoA carboxylase carboxyl transferase subunit: P8A21_25155; acyl-CoA carboxylase epsilon subunit: P8A21_25150.
- Bilirubin <=> Biliverdin. Bilirubin + Oxidised coenzyme F420-(gamma-Glu)n <=> Biliverdin + Reduced coenzyme F420-(gamma-Glu)n (R12481, EC 1.3.98.-). Catalysed by F420H(2)-dependent biliverdin reductase: P8A21_15405, P8A21_18475.
- Links Very-long-chain acyl-[acyl-carrier protein] and Very-long-chain trans-2-enoyl-[acyl-carrier protein]. Very-long-chain acyl-[acyl-carrier protein] + NAD+ <=> Very-long-chain trans-2-enoyl-[acyl-carrier protein] + NADH + H+ (R13265, EC 1.3.1.118). Catalysed by meromycolic acid enoyl-[acyl-carrier protein] reductase: fabI.
- UDP-glucose <=> D-Glucose 1-phosphate. UTP + D-Glucose 1-phosphate <=> Diphosphate + UDP-glucose (R00289, EC 2.7.7.9). Catalysed by UTP--glucose-1-phosphate uridylyltransferase: galU (P8A21_12570), galU (P8A21_15955), P8A21_36995.
- D-Fructose <=> D-Fructose 6-phosphate. ATP + D-Fructose <=> ADP + D-Fructose 6-phosphate (R00760, EC 2.7.1.4). Catalysed by fructokinase: P8A21_01685, P8A21_31005.
- Sucrose <=> D-Fructose. Sucrose + H2O <=> D-Fructose + D-Glucose (R00801, EC 3.2.1.20, 3.2.1.26). Catalysed by alpha-glucosidase: P8A21_01705, P8A21_05835, P8A21_10685; beta-fructofuranosidase: P8A21_30975, P8A21_30980.
- UDP-glucose <=> alpha,alpha'-Trehalose 6-phosphate. UDP-glucose + alpha-D-Glucose 6-phosphate <=> UDP + alpha,alpha'-Trehalose 6-phosphate (R02737, EC 2.4.1.15). Catalysed by trehalose 6-phosphate synthase: P8A21_21985.
- alpha,alpha'-Trehalose 6-phosphate <=> alpha,alpha-Trehalose. alpha,alpha'-Trehalose 6-phosphate + H2O <=> alpha,alpha-Trehalose + Orthophosphate (R02778, EC 3.1.3.12). Catalysed by trehalose 6-phosphate phosphatase: otsB (P8A21_21980).
- (S)-3-Methyl-2-oxopentanoic acid + Enzyme N6-(lipoyl)lysine <=> [Dihydrolipoyllysine-residue (2-methylpropanoyl)transferase] S-(2-methylbutanoyl)dihydrolipoyllysine + CO2 (R04225, EC 1.2.4.4). Catalysed by 2-oxoisovalerate dehydrogenase E1 component subunit alpha: pdhA (P8A21_19245), pdhA (P8A21_19330); 2-oxoisovalerate dehydrogenase E1 component subunit beta: P8A21_19240, P8A21_19325.
- Prephytoene diphosphate <=> all-trans-Phytoene + Diphosphate (R07270, EC 2.5.1.32). Catalysed by 15-cis-phytoene synthase: P8A21_02425, hpnD.
- Enzyme N6-(dihydrolipoyl)lysine + NAD+ <=> Enzyme N6-(lipoyl)lysine + NADH + H+ (R07618, EC 1.8.1.4). Catalysed by dihydrolipoyl dehydrogenase: lpdA.
- Long-chain acyl-[acyl-carrier protein] + NAD+ <=> Long-chain trans-2-enoyl-[acyl-carrier protein] + NADH + H+ (R13261, EC 1.3.1.118). Catalysed by meromycolic acid enoyl-[acyl-carrier protein] reductase: fabI.

[Other genes on the map]
- ppdK (P8A21_12115): (GenBank) pyruvate, phosphate dikinase [K01006; EC 2.7.9.1]
- P8A21_02065: lysine N(6)-hydroxylase/L-ornithine N(5)-oxygenase family protein [K10531; EC 1.14.13.195, 1.14.13.196]

The pathway described above: Biosynthesis of secondary metabolites - Streptomyces poriferorum
KEGG pathway spof01110

[Modules complete in this genome]
- Valine/isoleucine biosynthesis, pyruvate => valine / 2-oxobutanoate => isoleucine (M00019)
- Tryptophan biosynthesis, chorismate => tryptophan (M00023)
- Riboflavin biosynthesis, plants and bacteria, GTP => riboflavin/FMN/FAD (M00125)
- C10-C20 isoprenoid biosynthesis, bacteria (M00364)
- C10-C20 isoprenoid biosynthesis, archaea (M00365)
- Histidine biosynthesis, PRPP => histidine (M00026)
- Threonine biosynthesis, aspartate => homoserine => threonine (M00018)
- Heme biosynthesis, plants and bacteria, glutamate => heme (M00121)
- C5 isoprenoid biosynthesis, non-mevalonate pathway (M00096)
- Lycopene biosynthesis, geranylgeranyl-PP => lycopene (M00097)
- Leucine biosynthesis, 2-oxoisovalerate => 2-oxoisocaproate (M00432)
- Siroheme biosynthesis, glutamyl-tRNA => siroheme (M00846)
- dTDP-L-Rha biosynthesis, Glc-1P => dTDP-L-Rha (M00793)
- Ornithine-ammonia cycle (M00978)
